One subsystem of mannoseaerobicNH4 (SBRG/MetPath), a genome-scale metabolic model of Escherichia coli str. K-12 substr. MG1655: 6 reactions.

Boundary reactions, cytosol, leaves the system: P-Cresol; 5'-deoxyribose; Aminoacetaldehyde; S-Adenosyl-4-methylthio-2-oxobutanoate; (2R,4S)-2-methyl-2,3,3,4-tetrahydroxytetrahydrofuran; Oxamate.

Subsystem: Intracellular demand